Pathogenic Escherichia coli infection - Enterobacter sp. N18-03635
KEGG pathway enb05130
Organism: Enterobacter sp. N18-03635 (Prokaryotes > Bacteria > Enterobacteria > Enterobacter)
Derived from the reference map by orthology, which does not show that the pathway is active here.
Class: Human Diseases > Infectious disease: bacterial

## Genes
- ELK40_09265: glyceraldehyde-3-phosphate dehydrogenase [K00134; EC 1.2.1.12]
- gap (ELK40_10955): type I glyceraldehyde-3-phosphate dehydrogenase [K00134; EC 1.2.1.12]
- gap (ELK40_13590): type I glyceraldehyde-3-phosphate dehydrogenase [K00134; EC 1.2.1.12]
